One subsystem of AGORA2 Leuconostoc gelidum subsp gasicomitatum C122c, a genome-scale metabolic model of Leuconostoc gelidum subsp gasicomitatum C122c, version 2.01: 3 reactions and 5 genes.
Reactions are grouped by the subsystem they have in other AGORA2 strains.

reaction | equation | compartment | EC | gene rule | PMID
prephenate dehydrogenase | NAD+ + Prephenate -> 3-(4-hydroxyphenyl)pyruvate + CO2 + NADH | cytoplasm | 1.3.1.12 | C122C_RS02450 | -
Tyrosine Transaminase | 2-Oxoglutarate + L-tyrosine <-> 3-(4-hydroxyphenyl)pyruvate + L-glutamate | cytoplasm | 2.6.1.1, 2.6.1.5, 2.6.1.57, 2.6.1.9 | C122C_RS09150 or C122C_RS02995 or C122C_RS02160 or (C122C_RS03885 and unknown gene) | -
PrephenateNADP+ oxidoreductase(decarboxylating) | NADP+ + Prephenate -> 3-(4-hydroxyphenyl)pyruvate + CO2 + NADPH | cytoplasm | 1.3.1.13 | C122C_RS02450 | -

Genes: C122C_RS02450, C122C_RS09150, C122C_RS02995, C122C_RS02160, C122C_RS03885

Subsystem: Tyrosine metabolism